Aminoacyl-tRNA biosynthesis in Bifidobacterium animalis subsp. lactis BLC1
Subsystem of Path2Models BMID000000142006, a genome-scale metabolic model of Bifidobacterium animalis subsp. lactis BLC1. It holds 22 reactions and 24 genes.
The model assigns no subsystems; reactions are grouped by the KEGG pathway of their KEGG reaction, so a group may be only a fragment of its pathway. Arrows are two-way because the pipeline did not curate directions.

1. 10-Formyltetrahydrofolate:L-methionyl-tRNA N-formyltransferase (MNXR55425_i), EC 2.1.2.9
   (6S)-5,6,7,8-tetrahydrofolate + N-formylmethionyl-tRNA(fMet) <=> 10-formyltetrahydrofolate(2-) + Met-tRNA(Met)  (intracellular)
   Genes: BLC1_0607
   KEGG R03940

2. L-Methionine:tRNAMet ligase (AMP-forming) (MNXR48613_i), EC 6.1.1.10
   H(+) + diphosphate(3-) + AMP + Met-tRNA(Met) <=> ATP + L-methionine zwitterion + tRNA(Met)  (intracellular)
   Genes: BLC1_1487
   KEGG R03659

3. L-Cysteine:tRNA(Cys) ligase (AMP-forming) (MNXR55176_i), EC 6.1.1.16
   H(+) + ATP + L-cysteine zwitterion + tRNA(Cys) <=> diphosphate(3-) + AMP + L-cysteinyl-tRNA(Cys)  (intracellular)
   Genes: BLC1_0262
   KEGG R03650

4. L-glutamate:tRNA(Glu) ligase (AMP-forming) (MNXR48752_i), EC 6.1.1.17, 6.1.1.24
   ATP + L-glutamate + tRNA(Glu) <=> diphosphate(3-) + AMP + L-glutamyl-tRNA(Glu)  (intracellular)
   Genes: BLC1_0228 or BLC1_1440
   KEGG R05578

5. Glu-tRNA(Gln):L-glutamine amido-ligase(ADP-forming) (MNXR59559_i), EC 6.3.5.7
   H2O + ATP + L-glutamine zwitterion + L-glutamyl-tRNA(Glu) <=> 2 H(+) + ADP + L-glutamate + Gln-tRNA(Gln) + phosphate  (intracellular)
   Genes: BLC1_1425 or BLC1_1426 or BLC1_1427
   KEGG R03905

6. Asp-tRNA(Asn):L-glutamine amido-ligase (ADP-forming) (MNXR36000_i), EC 6.3.5.6
   H2O + ATP + L-glutamine zwitterion + L-aspartyl-tRNA(Asn) <=> 2 H(+) + ADP + L-glutamate + Asn-tRNA(Asn) + phosphate  (intracellular)
   Genes: BLC1_1425 or BLC1_1426 or BLC1_1427
   KEGG R04212

7. L-Isoleucine:tRNA(Ile) ligase (AMP-forming) (MNXR48610_i), EC 6.1.1.5
   H(+) + diphosphate(3-) + AMP + L-isoleucyl-tRNA(Ile) <=> L-isoleucine zwitterion + ATP + tRNA(Ile)  (intracellular)
   Genes: BLC1_1248
   KEGG R03656

8. L-Histidine:tRNA(His) ligase (AMP-forming) (MNXR48609_i), EC 6.1.1.21
   H(+) + diphosphate(3-) + AMP + L-histidyl-tRNA(His) <=> L-histidine zwitterion + ATP + tRNA(His)  (intracellular)
   Genes: BLC1_0640
   KEGG R03655

9. L-Phenylalanine:tRNA(Ala) ligase (AMP-forming) (MNXR48614_i), EC 6.1.1.20
   H(+) + diphosphate(3-) + AMP + L-phenylalanyl-tRNA(Phe) <=> ATP + tRNA(Phe) + L-phenylalanine  (intracellular)
   Genes: BLC1_0686 or BLC1_0687
   KEGG R03660

10. L-Arginine:tRNA(Arg) ligase (AMP-forming) (MNXR48603_i), EC 6.1.1.19
   2 H(+) + diphosphate(3-) + AMP + Arg-tRNA(Arg) <=> ATP + L-argininium(1+) + tRNA(Arg)  (intracellular)
   Genes: BLC1_1374
   KEGG R03646

11. glycine:tRNA(Gly) ligase (AMP-forming) (MNXR48608_i), EC 6.1.1.14
   H(+) + diphosphate(3-) + AMP + glycyl-tRNA(Gly) <=> glycine + ATP + tRNA(Gly)  (intracellular)
   Genes: BLC1_1197
   KEGG R03654

12. L-Aspartate:tRNA(Asp) ligase (AMP-forming) (MNXR55086_i), EC 6.1.1.12, 6.1.1.23
   ATP + L-aspartate(1-) + tRNA(Asp) <=> diphosphate(3-) + AMP + L-aspartyl-tRNA(Asn)  (intracellular)
   Genes: BLC1_0639
   KEGG R05577

13. L-Serine:tRNA(Ser) ligase (AMP-forming) (MNXR48615_i), EC 6.1.1.11
   H(+) + diphosphate(3-) + AMP + L-seryl-tRNA(Ser) <=> ATP + L-serine + tRNA(Ser)  (intracellular)
   Genes: BLC1_0405
   KEGG R03662

14. L-serine:tRNASec ligase (AMP-forming) (MNXR60695_i), EC 6.1.1.11
   H(+) + ATP + L-serine + tRNA(Sec) <=> diphosphate(3-) + AMP + L-seryl-tRNA(Sec)  (intracellular)
   Genes: BLC1_0405
   KEGG R08218

15. L-Valine:tRNAVal ligase (AMP-forming) (MNXR50045_i), EC 6.1.1.9
   H(+) + diphosphate(3-) + AMP + L-valyl-tRNA(Val) <=> L-valine zwitterion + ATP + tRNA(Val)  (intracellular)
   Genes: BLC1_1417
   KEGG R03665

16. L-Alanine:tRNA(Ala) ligase (AMP-forming) (MNXR39686_i), EC 6.1.1.7
   H(+) + diphosphate(3-) + AMP + Ala-tRNA(Ala) <=> ATP + L-alanine zwitterion + tRNA(Ala)  (intracellular)
   Genes: BLC1_0898
   KEGG R03038

17. L-Lysine:tRNALys ligase (AMP-forming) (MNXR55679_i), EC 6.1.1.6
   H(+) + ATP + L-lysinium(1+) + MNXM95609 <=> diphosphate(3-) + AMP + L-lysyl-tRNA(Lys)  (intracellular)
   Genes: BLC1_0418
   KEGG R03658

18. L-Leucine:tRNA(Leu) ligase (AMP-forming) (MNXR48611_i), EC 6.1.1.4
   H(+) + diphosphate(3-) + AMP + Leu-tRNA(Leu) <=> L-leucine zwitterion + ATP + tRNA(Leu)  (intracellular)
   Genes: BLC1_0721
   KEGG R03657

19. L-Threonine:tRNA(Thr) ligase (AMP-forming) (MNXR48616_i), EC 6.1.1.3
   H(+) + diphosphate(3-) + AMP + L-threonyl-tRNA(Thr) <=> L-threonine zwitterion + ATP + tRNA(Thr)  (intracellular)
   Genes: BLC1_0791
   KEGG R03663

20. L-Tryptophan -tRNA(Trp) ligase (AMP-forming) (MNXR48617_i), EC 6.1.1.2
   H(+) + diphosphate(3-) + AMP + L-tryptophyl-tRNA(Trp) <=> ATP + tRNA(Trp) + L-tryptophan zwitterion  (intracellular)
   Genes: BLC1_0066
   KEGG R03664

21. L-Tyrosine:tRNA(Tyr) ligase (AMP-forming) (MNXR39679_i), EC 6.1.1.1
   H(+) + diphosphate(3-) + AMP + L-tyrosyl-tRNA(Tyr) <=> ATP + L-tyrosine zwitterion + tRNA(Tyr)  (intracellular)
   Genes: BLC1_0699
   KEGG R02918

22. L-proline:tRNA(Pro) ligase (AMP-forming) (MNXR39691_i), EC 6.1.1.15
   H(+) + diphosphate(3-) + AMP + L-prolyl-tRNA(Pro) <=> L-proline + ATP + tRNA(Pro)  (intracellular)
   Genes: BLC1_0509
   KEGG R03661